A KEGG organism pathway
Organism: Lactiplantibacillus plantarum WCFS1 (Prokaryotes > Bacteria > Bacilli > Lactiplantibacillus)
Projected from a reference pathway through KEGG orthologs, so not all of it need apply to this organism.

Reaction sequence 1:
1. L-Aspartate => 4-Phospho-L-aspartate. ATP + L-Aspartate <=> ADP + 4-Phospho-L-aspartate (R00480, EC 2.7.2.4). Catalysed by aspartate kinase: thrA1 (lp_0979), thrA2 (lp_2308).
2. 4-Phospho-L-aspartate => L-Aspartate 4-semialdehyde. L-Aspartate 4-semialdehyde + Orthophosphate + NADP+ <=> 4-Phospho-L-aspartate + NADPH + H+ (R02291, EC 1.2.1.11). Catalysed by aspartate-semialdehyde dehydrogenase: asd1 (lp_1346), asd2 (lp_2570).
3. L-Aspartate 4-semialdehyde => (2S,4S)-4-Hydroxy-2,3,4,5-tetrahydrodipicolinate. L-Aspartate 4-semialdehyde + Pyruvate <=> (2S,4S)-4-Hydroxy-2,3,4,5-tetrahydrodipicolinate + H2O (R10147, EC 4.3.3.7). Catalysed by 4-hydroxy-tetrahydrodipicolinate synthase: dapA1 (lp_2123), dapA2 (lp_2685).
4. (2S,4S)-4-Hydroxy-2,3,4,5-tetrahydrodipicolinate => 2,3,4,5-Tetrahydrodipicolinate. 2,3,4,5-Tetrahydrodipicolinate + NAD+ + H2O <=> (2S,4S)-4-Hydroxy-2,3,4,5-tetrahydrodipicolinate + NADH + H+ (R04198, EC 1.17.1.8). Catalysed by 4-hydroxy-tetrahydrodipicolinate reductase: dapB (lp_1874). Alternatively: 2,3,4,5-Tetrahydrodipicolinate + NADP+ + H2O <=> (2S,4S)-4-Hydroxy-2,3,4,5-tetrahydrodipicolinate + NADPH + H+ (R04199, EC 1.17.1.8). Catalysed by 4-hydroxy-tetrahydrodipicolinate reductase: dapB.
5. 2,3,4,5-Tetrahydrodipicolinate => N-Acetyl-L-2-amino-6-oxopimelate. 2,3,4,5-Tetrahydrodipicolinate + Acetyl-CoA + H2O <=> N-Acetyl-L-2-amino-6-oxopimelate + CoA (R04364, EC 2.3.1.89). Catalysed by tetrahydrodipicolinate N-acetyltransferase: dapD (lp_2264).
6. N-Acetyl-L-2-amino-6-oxopimelate => N6-Acetyl-LL-2,6-diaminoheptanedioate. N6-Acetyl-LL-2,6-diaminoheptanedioate + 2-Oxoglutarate <=> N-Acetyl-L-2-amino-6-oxopimelate + L-Glutamate (R04467, EC 2.6.1.-). Catalysed by aminotransferase: lp_0874, araT1 (lp_1280), araT2 (lp_2684).
7. N6-Acetyl-LL-2,6-diaminoheptanedioate => LL-2,6-Diaminoheptanedioate. N6-Acetyl-LL-2,6-diaminoheptanedioate + H2O <=> Acetate + LL-2,6-Diaminoheptanedioate (R02733, EC 3.5.1.47). Catalysed by N-acetyldiaminopimelate deacetylase: lp_2263.
8. LL-2,6-Diaminoheptanedioate <=> meso-2,6-Diaminoheptanedioate (R02735, EC 5.1.1.7). Catalysed by diaminopimelate epimerase: dapF (lp_2185).
9. meso-2,6-Diaminoheptanedioate => L-Lysine. meso-2,6-Diaminoheptanedioate <=> L-Lysine + CO2 (R00451, EC 4.1.1.20). Catalysed by diaminopimelate decarboxylase: lysA (lp_1713).

Reaction sequence 2:
1. L-Aspartate => 4-Phospho-L-aspartate. Reaction R00480 (thrA1, thrA2), as in step 1 of reaction sequence 1.
2. 4-Phospho-L-aspartate => L-Aspartate 4-semialdehyde. Reaction R02291 (asd1, asd2), as in step 2 of reaction sequence 1.
3. L-Aspartate 4-semialdehyde => (2S,4S)-4-Hydroxy-2,3,4,5-tetrahydrodipicolinate. Reaction R10147 (dapA1, dapA2), as in step 3 of reaction sequence 1.
4. (2S,4S)-4-Hydroxy-2,3,4,5-tetrahydrodipicolinate => 2,3,4,5-Tetrahydrodipicolinate. Reaction R04198 (dapB), as in step 4 of reaction sequence 1. Alternatively: Reaction R04199 (dapB), as in step 4 of reaction sequence 1.
5. 2,3,4,5-Tetrahydrodipicolinate => N-Succinyl-2-L-amino-6-oxoheptanedioate. Succinyl-CoA + 2,3,4,5-Tetrahydrodipicolinate + H2O <=> CoA + N-Succinyl-2-L-amino-6-oxoheptanedioate (R04365, EC 2.3.1.117). Catalysed by 2,3,4,5-tetrahydropyridine-2,6-dicarboxylate N-succinyltransferase: dapD.
6. N-Succinyl-2-L-amino-6-oxoheptanedioate => N-Succinyl-LL-2,6-diaminoheptanedioate. N-Succinyl-LL-2,6-diaminoheptanedioate + 2-Oxoglutarate <=> N-Succinyl-2-L-amino-6-oxoheptanedioate + L-Glutamate (R04475, EC 2.6.1.17). Catalysed by acetylornithine/N-succinyldiaminopimelate aminotransferase: argD (lp_0531).
7. N-Succinyl-LL-2,6-diaminoheptanedioate => LL-2,6-Diaminoheptanedioate. N-Succinyl-LL-2,6-diaminoheptanedioate + H2O <=> Succinate + LL-2,6-Diaminoheptanedioate (R02734, EC 3.5.1.18). Catalysed by succinyl-diaminopimelate desuccinylase: dapE1 (lp_1923), dapE2 (lp_2855).
8. LL-2,6-Diaminoheptanedioate => meso-2,6-Diaminoheptanedioate. Reaction R02735 (dapF), as in step 8 of reaction sequence 1.
9. meso-2,6-Diaminoheptanedioate => L-Lysine. Reaction R00451 (lysA), as in step 9 of reaction sequence 1.

Reaction sequence 3 (genes listed for only part of it):
1. L-Aspartate => 4-Phospho-L-aspartate. Reaction R00480 (thrA1, thrA2), as in step 1 of reaction sequence 1.
2. 4-Phospho-L-aspartate => L-Aspartate 4-semialdehyde. Reaction R02291 (asd1, asd2), as in step 2 of reaction sequence 1.
3. L-Aspartate 4-semialdehyde => L-Homoserine. L-Homoserine + NAD+ <=> L-Aspartate 4-semialdehyde + NADH + H+ (R01773, EC 1.1.1.3). Catalysed by homoserine dehydrogenase: hom2 (lp_0571), hom1 (lp_2535). Alternatively: L-Homoserine + NADP+ <=> L-Aspartate 4-semialdehyde + NADPH + H+ (R01775, EC 1.1.1.3). Catalysed by homoserine dehydrogenase: hom2, hom1.
4. L-Homoserine => O-Succinyl-L-homoserine. Succinyl-CoA + L-Homoserine <=> CoA + O-Succinyl-L-homoserine (R01777, EC 2.3.1.46). Catalysed by homoserine O-succinyltransferase/O-acetyltransferase: metA (lp_2537).
5. O-Succinyl-L-homoserine => L-Cystathionine. O-Succinyl-L-homoserine + L-Cysteine <=> L-Cystathionine + Succinate (R03260, EC 2.5.1.48). Catalysed by cystathionine gamma-synthase: cgs (lp_2634).
6. From the product of step 3: L-Homoserine => O-Phospho-L-homoserine. ATP + L-Homoserine <=> ADP + O-Phospho-L-homoserine (R01771, EC 2.7.1.39). Catalysed by homoserine kinase: thrB (lp_0572).
7. O-Phospho-L-homoserine => L-Cystathionine. Reaction R13363. No gene is listed for this step.
8. L-Cystathionine => L-Homocysteine. L-Cystathionine + H2O <=> L-Homocysteine + Ammonia + Pyruvate (R01286, EC 4.4.1.13). Catalysed by cysteine-S-conjugate beta-lyase: cblB (lp_0255); cysteine-S-conjugate beta-lyase: cblA1 (lp_2751), cblA2 (lp_2888), cblA3 (lp_3517).
9. L-Homocysteine => L-Methionine. 5-Methyltetrahydrofolate + L-Homocysteine <=> Tetrahydrofolate + L-Methionine (R00946, EC 2.1.1.13). Catalysed by methionine synthase / methylenetetrahydrofolate reductase (NADH): lp_1374. Alternatively: 5-Methyltetrahydropteroyltri-L-glutamate + L-Homocysteine <=> Tetrahydropteroyltri-L-glutamate + L-Methionine (R04405, EC 2.1.1.14). Catalysed by 5-methyltetrahydropteroyltriglutamate--homocysteine methyltransferase: metE (lp_1375).

Reaction sequence 4:
1. 5-Phospho-alpha-D-ribose 1-diphosphate => 1-(5-Phospho-D-ribosyl)-ATP. 1-(5-Phospho-D-ribosyl)-ATP + Diphosphate <=> ATP + 5-Phospho-alpha-D-ribose 1-diphosphate (R01071, EC 2.4.2.17). Catalysed by ATP phosphoribosyltransferase: hisG (lp_2560); ATP phosphoribosyltransferase regulatory subunit: hisX (lp_2561).
2. 1-(5-Phospho-D-ribosyl)-ATP => Phosphoribosyl-AMP. 1-(5-Phospho-D-ribosyl)-ATP + H2O <=> Phosphoribosyl-AMP + Diphosphate (R04035, EC 3.6.1.31). Catalysed by phosphoribosyl-ATP pyrophosphohydrolase: hisE (lp_2552).
3. Phosphoribosyl-AMP => 5-(5-Phospho-D-ribosylaminoformimino)-1-(5-phosphoribosyl)-imidazole-4-carboxamide. Phosphoribosyl-AMP + H2O <=> 5-(5-Phospho-D-ribosylaminoformimino)-1-(5-phosphoribosyl)-imidazole-4-carboxamide (R04037, EC 3.5.4.19). Catalysed by phosphoribosyl-AMP cyclohydrolase: hisI (lp_2553).
4. 5-(5-Phospho-D-ribosylaminoformimino)-1-(5-phosphoribosyl)-imidazole-4-carboxamide <=> N-(5'-Phospho-D-1'-ribulosylformimino)-5-amino-1-(5''-phospho-D-ribosyl)-4-imidazolecarboxamide (R04640, EC 5.3.1.16). Catalysed by phosphoribosylformimino-5-aminoimidazole carboxamide ribotide isomerase: hisA (lp_2556).
5. N-(5'-Phospho-D-1'-ribulosylformimino)-5-amino-1-(5''-phospho-D-ribosyl)-4-imidazolecarboxamide => D-erythro-1-(Imidazol-4-yl)glycerol 3-phosphate. N-(5'-Phospho-D-1'-ribulosylformimino)-5-amino-1-(5''-phospho-D-ribosyl)-4-imidazolecarboxamide + L-Glutamine <=> D-erythro-1-(Imidazol-4-yl)glycerol 3-phosphate + 1-(5'-Phosphoribosyl)-5-amino-4-imidazolecarboxamide + L-Glutamate (R04558, EC 4.3.2.10). Catalysed by imidazole glycerol-phosphate synthase subunit HisF: hisF (lp_2554); imidazole glycerol-phosphate synthase subunit HisH: hisH (lp_2557).
6. D-erythro-1-(Imidazol-4-yl)glycerol 3-phosphate => 3-(Imidazol-4-yl)-2-oxopropyl phosphate. D-erythro-1-(Imidazol-4-yl)glycerol 3-phosphate <=> 3-(Imidazol-4-yl)-2-oxopropyl phosphate + H2O (R03457, EC 4.2.1.19). Catalysed by imidazoleglycerol-phosphate dehydratase: hisB (lp_2558).
7. 3-(Imidazol-4-yl)-2-oxopropyl phosphate => L-Histidinol phosphate. L-Histidinol phosphate + 2-Oxoglutarate <=> 3-(Imidazol-4-yl)-2-oxopropyl phosphate + L-Glutamate (R03243, EC 2.6.1.9). Catalysed by histidinol-phosphate aminotransferase: hisC (lp_2551).
8. L-Histidinol phosphate => L-Histidinol. L-Histidinol phosphate + H2O <=> L-Histidinol + Orthophosphate (R03013, EC 3.1.3.15). Catalysed by histidinol-phosphatase (PHP family): hisK (lp_2563).
9. L-Histidinol => L-Histidinal. L-Histidinol + NAD+ <=> L-Histidinal + NADH + H+ (R03012, EC 1.1.1.23). Catalysed by histidinol dehydrogenase: hisD (lp_2559).
10. L-Histidinal => L-Histidine. L-Histidinal + H2O + NAD+ <=> L-Histidine + NADH + H+ (R01163, EC 1.1.1.23). Catalysed by histidinol dehydrogenase: hisD.

Reaction sequence 5:
1. Chorismate => Anthranilate. Chorismate + Ammonia <=> Anthranilate + Pyruvate + H2O (R00985, EC 4.1.3.27). Catalysed by anthranilate synthase component I: trpE (lp_1652); anthranilate synthase component II: trpG (lp_1653). Alternatively: Chorismate + L-Glutamine <=> Anthranilate + Pyruvate + L-Glutamate (R00986, EC 4.1.3.27). Catalysed by anthranilate synthase component I: trpE; anthranilate synthase component II: trpG.
2. Anthranilate => N-(5-Phospho-D-ribosyl)anthranilate. N-(5-Phospho-D-ribosyl)anthranilate + Diphosphate <=> Anthranilate + 5-Phospho-alpha-D-ribose 1-diphosphate (R01073, EC 2.4.2.18). Catalysed by anthranilate phosphoribosyltransferase: trpD (lp_1654).
3. N-(5-Phospho-D-ribosyl)anthranilate <=> 1-(2-Carboxyphenylamino)-1-deoxy-D-ribulose 5-phosphate (R03509, EC 5.3.1.24). Catalysed by phosphoribosylanthranilate isomerase: trpF (lp_1656).
4. 1-(2-Carboxyphenylamino)-1-deoxy-D-ribulose 5-phosphate => Indoleglycerol phosphate. 1-(2-Carboxyphenylamino)-1-deoxy-D-ribulose 5-phosphate <=> Indoleglycerol phosphate + CO2 + H2O (R03508, EC 4.1.1.48). Catalysed by indole-3-glycerol phosphate synthase: trpC (lp_1655).
5. Indoleglycerol phosphate => L-Tryptophan. L-Serine + Indoleglycerol phosphate <=> L-Tryptophan + D-Glyceraldehyde 3-phosphate + H2O (R02722, EC 4.2.1.20). Catalysed by tryptophan synthase alpha chain: trpB (lp_1658); tryptophan synthase beta chain: trpA (lp_1657).

Reaction sequence 6:
1. L-Glutamate => N-Acetyl-L-glutamate. Acetyl-CoA + L-Glutamate <=> CoA + N-Acetyl-L-glutamate (R00259, EC 2.3.1.1). Catalysed by glutamate N-acetyltransferase / amino-acid N-acetyltransferase: argJ (lp_0529).
2. N-Acetyl-L-glutamate => N-Acetyl-L-glutamate 5-phosphate. ATP + N-Acetyl-L-glutamate <=> ADP + N-Acetyl-L-glutamate 5-phosphate (R02649, EC 2.7.2.8). Catalysed by acetylglutamate kinase: lp_0488, argB (lp_0530).
3. N-Acetyl-L-glutamate 5-phosphate => N-Acetyl-L-glutamate 5-semialdehyde. N-Acetyl-L-glutamate 5-semialdehyde + Orthophosphate + NADP+ <=> N-Acetyl-L-glutamate 5-phosphate + NADPH + H+ (R03443, EC 1.2.1.38). Catalysed by N-acetyl-gamma-glutamyl-phosphate reductase: argC1 (lp_0487), argC2 (lp_0528).
4. N-Acetyl-L-glutamate 5-semialdehyde => N-Acetylornithine. N-Acetylornithine + 2-Oxoglutarate <=> N-Acetyl-L-glutamate 5-semialdehyde + L-Glutamate (R02283, EC 2.6.1.11). Catalysed by acetylornithine/N-succinyldiaminopimelate aminotransferase: argD.
5. N-Acetylornithine => L-Ornithine. N-Acetylornithine + H2O <=> Acetate + L-Ornithine (R00669, EC 3.5.1.16). Catalysed by acetylornithine deacetylase: lp_0488. Alternatively: N-Acetylornithine + L-Glutamate <=> L-Ornithine + N-Acetyl-L-glutamate (R02282, EC 2.3.1.35). Catalysed by glutamate N-acetyltransferase / amino-acid N-acetyltransferase: argJ.

Reaction sequence 7:
1. Glycerone phosphate <=> D-Glyceraldehyde 3-phosphate. D-Glyceraldehyde 3-phosphate <=> Glycerone phosphate (R01015, EC 5.3.1.1). Catalysed by triosephosphate isomerase (TIM): tpiA (lp_0791).
2. D-Glyceraldehyde 3-phosphate <=> 3-Phospho-D-glyceroyl phosphate. D-Glyceraldehyde 3-phosphate + Orthophosphate + NAD+ <=> 3-Phospho-D-glyceroyl phosphate + NADH + H+ (R01061, EC 1.2.1.12). Catalysed by glyceraldehyde 3-phosphate dehydrogenase (phosphorylating): gapB (lp_0789).
3. 3-Phospho-D-glyceroyl phosphate <=> 3-Phospho-D-glycerate. ATP + 3-Phospho-D-glycerate <=> ADP + 3-Phospho-D-glyceroyl phosphate (R01512, EC 2.7.2.3). Catalysed by phosphoglycerate kinase: pgk (lp_0790).
4. 3-Phospho-D-glycerate <=> 2-Phospho-D-glycerate. 2-Phospho-D-glycerate <=> 3-Phospho-D-glycerate (R01518, EC 5.4.2.11). Catalysed by 2,3-bisphosphoglycerate-dependent phosphoglycerate mutase: pgm2 (lp_0597), pmg9 (lp_3170).
5. 2-Phospho-D-glycerate <=> Phosphoenolpyruvate. 2-Phospho-D-glycerate <=> Phosphoenolpyruvate + H2O (R00658, EC 4.2.1.11). Catalysed by enolase 1/2/3: enoA1 (lp_0792), enoA2 (lp_1920).
6. Phosphoenolpyruvate => Pyruvate. ATP + Pyruvate <=> ADP + Phosphoenolpyruvate (R00200, EC 2.7.1.40). Catalysed by pyruvate kinase: pyk (lp_1897).

Reaction sequence 8:
1. D-Fructose 6-phosphate + D-Glyceraldehyde 3-phosphate <=> D-Erythrose 4-phosphate + D-Xylulose 5-phosphate (R01067, EC 2.2.1.1). Catalysed by transketolase: tkt2 (lp_1083), tkt3 (lp_3135), tkt4 (lp_3538).
2. D-Erythrose 4-phosphate + D-Fructose 6-phosphate <=> Sedoheptulose 7-phosphate + D-Glyceraldehyde 3-phosphate. Sedoheptulose 7-phosphate + D-Glyceraldehyde 3-phosphate <=> D-Erythrose 4-phosphate + D-Fructose 6-phosphate (R08575, EC 2.2.1.2). Catalysed by transaldolase: tal2 (lp_3539).
3. Sedoheptulose 7-phosphate + D-Glyceraldehyde 3-phosphate <=> D-Ribose 5-phosphate + D-Xylulose 5-phosphate (R01641, EC 2.2.1.1). Catalysed by transketolase: tkt2, tkt3, tkt4.
4. D-Xylulose 5-phosphate <=> D-Ribulose 5-phosphate. D-Ribulose 5-phosphate <=> D-Xylulose 5-phosphate (R01529, EC 5.1.3.1). Catalysed by ribulose-phosphate 3-epimerase: rpe (lp_1621).
5. D-Ribulose 5-phosphate <=> D-Ribose 5-phosphate. D-Ribose 5-phosphate <=> D-Ribulose 5-phosphate (R01056, EC 5.3.1.6). Catalysed by ribose 5-phosphate isomerase A: rpiA2 (lp_0354), rpiA1 (lp_0602).

Reaction sequence 9:
1. L-Glutamate => L-Glutamyl 5-phosphate. ATP + L-Glutamate <=> ADP + L-Glutamyl 5-phosphate (R00239, EC 2.7.2.11). Catalysed by glutamate 5-kinase: proB (lp_0016).
2. L-Glutamyl 5-phosphate => L-Glutamate 5-semialdehyde. L-Glutamate 5-semialdehyde + Orthophosphate + NADP+ <=> L-Glutamyl 5-phosphate + NADPH + H+ (R03313, EC 1.2.1.41). Catalysed by glutamate-5-semialdehyde dehydrogenase: proA (lp_0017).
3. L-Glutamate 5-semialdehyde => (S)-1-Pyrroline-5-carboxylate. L-Glutamate 5-semialdehyde <=> (S)-1-Pyrroline-5-carboxylate + H2O (R03314). Non-enzymatic.
4. (S)-1-Pyrroline-5-carboxylate => L-Proline. L-Proline + NADP+ <=> (S)-1-Pyrroline-5-carboxylate + NADPH + H+ (R01251, EC 1.5.1.2). Catalysed by pyrroline-5-carboxylate reductase: proC (lp_0561).

Reaction sequence 10:
1. Carbamoyl phosphate + L-Ornithine => L-Citrulline. Carbamoyl phosphate + L-Ornithine <=> Orthophosphate + L-Citrulline (R01398, EC 2.1.3.3). Catalysed by ornithine carbamoyltransferase: argF (lp_0532).
2. L-Citrulline + L-Aspartate => N-(L-Arginino)succinate. ATP + L-Citrulline + L-Aspartate <=> AMP + Diphosphate + N-(L-Arginino)succinate (R01954, EC 6.3.4.5). Catalysed by argininosuccinate synthase: argG (lp_0775).
3. N-(L-Arginino)succinate => L-Arginine + Fumarate. N-(L-Arginino)succinate <=> Fumarate + L-Arginine (R01086, EC 4.3.2.1). Catalysed by argininosuccinate lyase: argH (lp_0776).

Reaction sequence 11:
1. L-Serine => O-Acetyl-L-serine. L-Serine + Acetyl-CoA <=> O-Acetyl-L-serine + CoA (R00586, EC 2.3.1.30). Catalysed by serine O-acetyltransferase: cysE (lp_0254).
2. O-Acetyl-L-serine + Hydrogen sulfide => L-Cysteine. O-Acetyl-L-serine + Hydrogen sulfide <=> L-Cysteine + Acetate (R00897, EC 2.5.1.47). Catalysed by cysteine synthase: cbs (lp_0256).

Reaction sequence 12 (genes listed for only part of it):
1. Phosphoenolpyruvate + D-Erythrose 4-phosphate => 2-Dehydro-3-deoxy-D-arabino-heptonate 7-phosphate. Phosphoenolpyruvate + D-Erythrose 4-phosphate + H2O <=> 2-Dehydro-3-deoxy-D-arabino-heptonate 7-phosphate + Orthophosphate (R01826, EC 2.5.1.54). Catalysed by 3-deoxy-7-phosphoheptulonate synthase: aroA (lp_1085).
2. 2-Dehydro-3-deoxy-D-arabino-heptonate 7-phosphate => 3-Dehydroquinate. 2-Dehydro-3-deoxy-D-arabino-heptonate 7-phosphate <=> 3-Dehydroquinate + Orthophosphate (R03083, EC 4.2.3.4). Catalysed by 3-dehydroquinate synthase: aroB (lp_1086).
3. 3-Dehydroquinate => 3-Dehydroshikimate. 3-Dehydroquinate <=> 3-Dehydroshikimate + H2O (R03084, EC 4.2.1.10). Catalysed by 3-dehydroquinate dehydratase I: aroC1 (lp_2798), aroC2 (lp_3493).
4. 3-Dehydroshikimate => Shikimate. Reaction R02413. No gene is listed for this step.
5. Shikimate => Shikimate 3-phosphate. ATP + Shikimate <=> ADP + Shikimate 3-phosphate (R02412, EC 2.7.1.71). Catalysed by shikimate kinase: aroI (lp_2033).
6. Shikimate 3-phosphate => 5-O-(1-Carboxyvinyl)-3-phosphoshikimate. Phosphoenolpyruvate + Shikimate 3-phosphate <=> Orthophosphate + 5-O-(1-Carboxyvinyl)-3-phosphoshikimate (R03460, EC 2.5.1.19). Catalysed by 3-phosphoshikimate 1-carboxyvinyltransferase: aroE (lp_2035).
7. 5-O-(1-Carboxyvinyl)-3-phosphoshikimate => Chorismate. 5-O-(1-Carboxyvinyl)-3-phosphoshikimate <=> Chorismate + Orthophosphate (R01714, EC 4.2.3.5). Catalysed by chorismate synthase: aroF (lp_2037).

Reaction sequence 13 (genes listed for only part of it):
1. L-Methionine => S-Adenosyl-L-methionine. Orthophosphate + Diphosphate + S-Adenosyl-L-methionine <=> ATP + L-Methionine + H2O (R00177, EC 2.5.1.6). Catalysed by S-adenosylmethionine synthetase: metK (lp_1301).
2. S-Adenosyl-L-methionine => S-Adenosyl-L-homocysteine. Reaction R10404. No gene is listed for this step.
3. S-Adenosyl-L-homocysteine => S-Ribosyl-L-homocysteine. S-Adenosyl-L-homocysteine + H2O <=> S-Ribosyl-L-homocysteine + Adenine (R00194, EC 3.2.2.9). Catalysed by adenosylhomocysteine nucleosidase: mtn (lp_2181).
4. S-Ribosyl-L-homocysteine => L-Homocysteine. S-Ribosyl-L-homocysteine <=> (S)-4,5-Dihydroxypentane-2,3-dione + L-Homocysteine (R01291, EC 4.4.1.21). Catalysed by S-ribosylhomocysteine lyase: luxS (lp_0774).
5. L-Homocysteine => L-Cystathionine. Reaction R10305. No gene is listed for this step.
6. L-Cystathionine => L-Cysteine. Reaction R01001. No gene is listed for this step.

Reaction sequence 14 (genes listed for only part of it):
1. 3-Phospho-D-glycerate <=> 3-Phosphonooxypyruvate. 3-Phospho-D-glycerate + NAD+ <=> 3-Phosphonooxypyruvate + NADH + H+ (R01513, EC 1.1.1.95). Catalysed by D-3-phosphoglycerate dehydrogenase / 2-oxoglutarate reductase: serA (lp_0203).
2. 3-Phosphonooxypyruvate <=> O-Phospho-L-serine. O-Phospho-L-serine + 2-Oxoglutarate <=> 3-Phosphonooxypyruvate + L-Glutamate (R04173, EC 2.6.1.52). Catalysed by phosphoserine aminotransferase: serC (lp_0204).
3. O-Phospho-L-serine => L-Serine. Reaction R00582. No gene is listed for this step.

Reaction sequence 15 (genes listed for only part of it):
1. D-Ribulose 5-phosphate + Formaldehyde <=> D-arabino-Hex-3-ulose 6-phosphate. Reaction R05338. No gene is listed for this step.
2. D-arabino-Hex-3-ulose 6-phosphate <=> D-Fructose 6-phosphate. Reaction R05339. No gene is listed for this step.
3. D-Fructose 6-phosphate <=> D-Fructose 1,6-bisphosphate. ATP + D-Fructose 6-phosphate <=> ADP + D-Fructose 1,6-bisphosphate (R00756, EC 2.7.1.11). Catalysed by 6-phosphofructokinase 1: pfk (lp_1898).
4. D-Fructose 1,6-bisphosphate <=> D-Glyceraldehyde 3-phosphate. D-Fructose 1,6-bisphosphate <=> Glycerone phosphate + D-Glyceraldehyde 3-phosphate (R01068, EC 4.1.2.13). Catalysed by fructose-bisphosphate aldolase, class II: fba (lp_0330).

Further reactions:
* Pyruvate => (S)-2-Acetolactate. (S)-2-Acetolactate + CO2 <=> 2 Pyruvate (R00226, EC 2.2.1.6). Catalysed by acetolactate synthase I/II/III large subunit: als (lp_1005).
* 3-Methyl-2-oxobutanoic acid <=> L-Valine. L-Valine + 2-Oxoglutarate <=> 3-Methyl-2-oxobutanoic acid + L-Glutamate (R01214, EC 2.6.1.42). Catalysed by branched-chain amino acid aminotransferase: bcaT (lp_2390).
* 2-Oxobutanoate => (S)-2-Aceto-2-hydroxybutanoate. Pyruvate + 2-Oxobutanoate <=> (S)-2-Aceto-2-hydroxybutanoate + CO2 (R08648, EC 2.2.1.6). Catalysed by acetolactate synthase I/II/III large subunit: als.
* (S)-3-Methyl-2-oxopentanoic acid <=> L-Isoleucine. L-Isoleucine + 2-Oxoglutarate <=> (S)-3-Methyl-2-oxopentanoic acid + L-Glutamate (R02199, EC 2.6.1.42). Catalysed by branched-chain amino acid aminotransferase: bcaT.
* N-Acetyl-L-citrulline => L-Citrulline. N-Acetyl-L-citrulline + H2O <=> Acetate + L-Citrulline (R09107, EC 3.5.1.16). Catalysed by acetylornithine deacetylase: lp_0488.
* O-Phospho-L-homoserine => L-Threonine. O-Phospho-L-homoserine + H2O <=> L-Threonine + Orthophosphate (R01466, EC 4.2.3.1). Catalysed by threonine synthase: thrC (lp_2758).
* Phenylpyruvate => L-Phenylalanine. L-Phenylalanine + 2-Oxoglutarate <=> Phenylpyruvate + L-Glutamate (R00694, EC 2.6.1.9). Catalysed by histidinol-phosphate aminotransferase: hisC.
* Prephenate => 3-(4-Hydroxyphenyl)pyruvate. Prephenate + NAD+ <=> 3-(4-Hydroxyphenyl)pyruvate + CO2 + NADH + H+ (R01728, EC 1.3.1.12). Catalysed by prephenate dehydrogenase: tyrA (lp_2034).
* 3-(4-Hydroxyphenyl)pyruvate => L-Tyrosine. L-Tyrosine + 2-Oxoglutarate <=> 3-(4-Hydroxyphenyl)pyruvate + L-Glutamate (R00734, EC 2.6.1.9). Catalysed by histidinol-phosphate aminotransferase: hisC.
* D-Ribose 5-phosphate => 5-Phospho-alpha-D-ribose 1-diphosphate. ATP + D-Ribose 5-phosphate <=> AMP + 5-Phospho-alpha-D-ribose 1-diphosphate (R01049, EC 2.7.6.1). Catalysed by ribose-phosphate pyrophosphokinase: prs1 (lp_0471), prs2 (lp_2166).
* Pyruvate => Oxaloacetate. ATP + Pyruvate + HCO3- <=> ADP + Orthophosphate + Oxaloacetate (R00344, EC 6.4.1.1). Catalysed by pyruvate carboxylase: pycA (lp_2136).
* L-Aspartate => L-Asparagine. ATP + L-Aspartate + Ammonia <=> AMP + Diphosphate + L-Asparagine (R00483, EC 6.3.1.1). Catalysed by aspartate--ammonia ligase: asnA (lp_0957).
* L-Aspartate => L-Asparagine. ATP + L-Aspartate + L-Glutamine + H2O <=> AMP + Diphosphate + L-Asparagine + L-Glutamate (R00578, EC 6.3.5.4). Catalysed by asparagine synthase (glutamine-hydrolysing): asnB1 (lp_0980), asnB2 (lp_3085).
* L-Glutamate => L-Glutamine. ATP + L-Glutamate + Ammonia <=> ADP + Orthophosphate + L-Glutamine (R00253, EC 6.3.1.2). Catalysed by glutamine synthetase: glnA (lp_1581).
* Glycine <=> L-Serine. 5,10-Methylenetetrahydrofolate + Glycine + H2O <=> Tetrahydrofolate + L-Serine (R00945, EC 2.1.2.1). Catalysed by glycine hydroxymethyltransferase: glyA (lp_2375).
* L-Serine => Pyruvate. L-Serine <=> Pyruvate + Ammonia (R00220, EC 4.3.1.17). Catalysed by L-serine dehydratase: sdhB (lp_0505), sdhA (lp_0506).
* (S)-1-Pyrroline-5-carboxylate => L-Proline. L-Proline + NAD+ <=> (S)-1-Pyrroline-5-carboxylate + NADH + H+ (R01248, EC 1.5.1.2). Catalysed by pyrroline-5-carboxylate reductase: proC.
* O-Phospho-L-serine => L-Cysteine. O-Phospho-L-serine + Hydrogen sulfide <=> L-Cysteine + Orthophosphate (R07274, EC 2.5.1.47). Catalysed by cysteine synthase: cbs.
* L-Histidinol => L-Histidine. L-Histidinol + 2 NAD+ + H2O <=> L-Histidine + 2 NADH + 2 H+ (R01158, EC 1.1.1.23). Catalysed by histidinol dehydrogenase: hisD.
* L-Leucine <=> 4-Methyl-2-oxopentanoate. L-Leucine + 2-Oxoglutarate <=> 4-Methyl-2-oxopentanoate + L-Glutamate (R01090, EC 2.6.1.42). Catalysed by branched-chain amino acid aminotransferase: bcaT.

The pathway described above: Biosynthesis of amino acids - Lactiplantibacillus plantarum WCFS1
KEGG pathway lpl01230
Class: Pathway map

Modules complete in this genome:
* Cysteine biosynthesis, serine => cysteine (M00021)
* Tryptophan biosynthesis, chorismate => tryptophan (M00023)
* Histidine biosynthesis, PRPP => histidine (M00026)
* Ornithine biosynthesis, glutamate => ornithine (M00028)
* Glycolysis, core module involving three-carbon compounds (M00002)
* PRPP biosynthesis, ribose-5P => PRPP (M00005)
* Lysine biosynthesis, acetyl-DAP pathway, aspartate => lysine (M00525)
* Pentose phosphate pathway, non-oxidative phase, fructose-6P => ribose-5P (M00007)
* Proline biosynthesis, glutamate => proline (M00015)
* Lysine biosynthesis, succinyl-DAP pathway, aspartate => lysine (M00016)
* Methionine biosynthesis, aspartate => homoserine => methionine (M00017)
* Threonine biosynthesis, aspartate => homoserine => threonine (M00018)
* Arginine biosynthesis, ornithine => arginine (M00844)
